Gut microbiome atlas model msp_0040: genome-scale metabolic model of Bacteroides massiliensis (metagenomic species pangenome msp_0040)
An automatically built model of a metagenomic species pangenome from the Human Gut Microbiome Atlas. It has no gene rules.

The model has 1834 reactions, 1776 metabolites and 0 genes. Metabolites by compartment: cytosol 1619, boundary 153, extracellular 3, extracellularC 1.
The model file names no subsystems; reactions are grouped by the subsystem or pathway that their identifiers have in BiGG, VMH, KEGG or MetaCyc, so a group may be only a fragment of its pathway.

Subsystems (reactions, genes):
- Reactions with no subsystem: 519, 0
- Transport: 166, 0
- Exchange and demand reactions: 144, 0
- Purine metabolism: 76, 0
- Pyrimidine metabolism: 50, 0
- Fatty acid biosynthesis: 43, 0
- Porphyrin and chlorophyll metabolism: 35, 0
- Arginine and proline metabolism: 31, 0
- Glycine, serine and threonine metabolism: 28, 0
- Cysteine and methionine metabolism: 24, 0
- Pentose and glucuronate interconversions: 24, 0
- Amino sugar and nucleotide sugar metabolism: 23, 0
- Alanine, aspartate and glutamate metabolism: 23, 0
- Galactose metabolism: 23, 0
- Pentose phosphate pathway: 22, 0
- Glycolysis / Gluconeogenesis: 20, 0
- Starch and sucrose metabolism: 20, 0
- Lysine biosynthesis: 18, 0
- One carbon pool by folate: 18, 0
- Aminoacyl-tRNA biosynthesis: 18, 0
- Nicotinate and nicotinamide metabolism: 17, 0
- Ubiquinone and other terpenoid-quinone biosynthesis: 17, 0
- Folate biosynthesis: 16, 0
- Terpenoid backbone biosynthesis: 16, 0
- Fructose and mannose metabolism: 15, 0
- Histidine metabolism: 15, 0
- Lipopolysaccharide biosynthesis: 15, 0
- Pantothenate and CoA biosynthesis: 14, 0
- Phenylalanine, tyrosine and tryptophan biosynthesis: 14, 0
- Pyruvate metabolism: 13, 0
- Valine, leucine and isoleucine biosynthesis: 13, 0
- Riboflavin metabolism: 11, 0
- Glyoxylate and dicarboxylate metabolism: 11, 0
- Glycerophospholipid metabolism: 11, 0
- Glycerolipid metabolism: 11, 0
- Butanoate metabolism: 11, 0
- Peptidoglycan biosynthesis: 11, 0
- Drug metabolism - other enzymes: 11, 0
- Vitamin B6 metabolism: 10, 0
- Thiamine metabolism: 10, 0
- Propanoate metabolism: 10, 0
- Citrate cycle (TCA cycle): 9, 0
- Streptomycin biosynthesis: 8, 0
- Valine, leucine and isoleucine degradation: 8, 0
- Glutathione metabolism: 7, 0
- Methane metabolism: 7, 0
- Phenylalanine metabolism: 7, 0
- Tyrosine metabolism: 7, 0
- Sphingolipid metabolism: 7, 0
- Benzoate degradation: 6, 0
- Biotin metabolism: 6, 0
- Steroid hormone biosynthesis: 6, 0
- Ascorbate and aldarate metabolism: 6, 0
- Chlorocyclohexane and chlorobenzene degradation: 6, 0
- Inositol phosphate metabolism: 5, 0
- Nitrogen metabolism: 4, 0
- Taurine and hypotaurine metabolism: 4, 0
- D-Glutamine and D-glutamate metabolism: 4, 0
- Sulfur metabolism: 4, 0
- Phosphonate and phosphinate metabolism: 4, 0
- Tryptophan metabolism: 4, 0
- Primary bile acid biosynthesis: 4, 0
- Chloroalkane and chloroalkene degradation: 4, 0
- Lysine degradation: 3, 0
- beta-Alanine metabolism: 3, 0
- Carbon fixation in photosynthetic organisms: 3, 0
- Polyketide sugar unit biosynthesis: 3, 0
- alpha-Linolenic acid metabolism: 3, 0
- Nitrotoluene degradation: 3, 0
- Retinol metabolism: 3, 0
- Tropane, piperidine and pyridine alkaloid biosynthesis: 2, 0
- D-Alanine metabolism: 2, 0
- Synthesis and degradation of ketone bodies: 2, 0
- L-idonate degradation: 2, 0
- Cyanoamino acid metabolism: 2, 0
- Fatty Acid Degradation: 2, 0
- enterobacterial common antigen biosynthesis: 2, 0
- Selenocompound metabolism: 2, 0
- Phenylpropanoid biosynthesis: 2, 0
- Butirosin and neomycin biosynthesis: 2, 0
- Arachidonic acid metabolism: 2, 0
- glycine betaine biosynthesis IV (from glycine): 2, 0
- tetrahydropteridine recycling: 2, 0
- Glycosphingolipid biosynthesis - ganglio series: 2, 0
- Lipoic acid metabolism: 2, 0
- Fluorobenzoate degradation: 2, 0
- (aminomethyl)phosphonate degradation: 1, 0
- pyruvate fermentation to acetate and lactate I: 1, 0
- superoxide radicals degradation: 1, 0
- glucose and glucose-1-phosphate degradation: 1, 0
- superpathway of chorismate metabolism: 1, 0
- S-methyl-5-thio-alpha-D-ribose 1-phosphate degradation II: 1, 0
- pentose phosphate pathway (oxidative branch) I: 1, 0
- trehalose biosynthesis I: 1, 0
- sorbitol biosynthesis II: 1, 0
- beta-alanine biosynthesis II: 1, 0
- glycerol degradation V: 1, 0
- choline-O-sulfate degradation: 1, 0
- superpathway of (Kdo)2-lipid A biosynthesis: 1, 0
- succinoglycan biosynthesis: 1, 0
- D-arabinose degradation II: 1, 0
- sedoheptulose bisphosphate bypass: 1, 0
- homospermidine biosynthesis: 1, 0
- D-galacturonate degradation II: 1, 0
- L-lysine biosynthesis I: 1, 0
- glycocholate metabolism (bacteria): 1, 0
- phenylmercury acetate degradation: 1, 0
- methylglyoxal degradation VI: 1, 0
- superpathway of seleno-compound metabolism: 1, 0
- Caprolactam degradation: 1, 0
- D-Arginine and D-ornithine metabolism: 1, 0
- lactose degradation II: 1, 0
- Aminobenzoate degradation: 1, 0
- Polycyclic aromatic hydrocarbon degradation: 1, 0
- Styrene degradation: 1, 0
- poly(ribitol phosphate) wall teichoic acid biosynthesis I (B. subtilis): 1, 0
- acetyl-CoA fermentation to butanoate II: 1, 0
- Limonene and pinene degradation: 1, 0
- Biosynthesis of ansamycins: 1, 0
- Metabolism of xenobiotics by cytochrome P450: 1, 0
- colanic acid building blocks biosynthesis: 1, 0
- long-chain fatty acid activation: 1, 0
- hydrogen oxidation II (aerobic, NAD): 1, 0
- N-Glycan biosynthesis: 1, 0
- S-adenosyl-L-methionine cycle I: 1, 0
- Ether lipid metabolism: 1, 0
- Salmonella enterica serotype O:4 O antigen biosynthesis (group B1): 1, 0
- Penicillin and cephalosporin biosynthesis: 1, 0
- hydrogen oxidation III (anaerobic, NADP): 1, 0
- UREA CYCLE: 1, 0
- vancomycin resistance I: 1, 0
- Biosynthesis of unsaturated fatty acids: 1, 0
- superpathway of cytosolic glycolysis (plants), pyruvate dehydrogenase and TCA cycle: 1, 0
- superpathway of fatty acid biosynthesis II (plant): 1, 0
- palmitate biosynthesis I (animals and fungi): 1, 0
- superpathway of branched chain amino acid biosynthesis: 1, 0
- spermine and spermidine degradation I: 1, 0
- Flavone and flavonol biosynthesis: 1, 0
- 1,5-anhydrofructose degradation: 1, 0
- sulfide oxidation III (persulfide dioxygenase): 1, 0
- ketogluconate metabolism: 1, 0
- ATP biosynthesis: 1, 0
- L-leucine degradation I: 1, 0

Biomass reaction Biomass_Bacteria: 54.613 H2O + 59.98 ATP + 0.001787 NAD + 4.5e-05 NADH + 0.000335 NADPH + 0.000112 NADP + 0.000168 CoA + 0.01128 NH3 + 0.000223 FAD + 0.000223 Pyridoxal phosphate + 0.000223 S-Adenosyl-L-methionine + 0.000279 Acetyl-CoA + 0.2557 L-Glutamate + 0.000223 Heme + 0.003008 Mn2+ + 0.5953 Glycine + 0.003008 Zn2+ + 0.4991 L-Alanine + 0.2091 GTP + 0.3334 L-Lysine + 0.2342 L-Aspartate + 0.000223 GSH + 0.00376 Sulfate + 0.2874 L-Arginine + 0.1298 CTP + 0.2557 L-Glutamine + 0.2097 L-Serine + 0.000223 TPP + 0.003008 Cu2+ + 0.1493 L-Methionine + 0.1401 UTP + 0.004512 Ca2+ + 0.05523 L-Tryptophan + 0.18 L-Phenylalanine + 0.134 L-Tyrosine + 3.1e-05 Malonyl-CoA + 9.8e-05 Succinyl-CoA + 0.08899 L-Cysteine + 0.000223 Tetrahydrofolate + 0.004512 Cl- + 0.4378 L-Leucine + 0.02481 dATP + 0.03327 Putrescine + 0.0921 L-Histidine + 0.000223 5-10-Methylenetetrahydrofolate + 0.2148 L-Proline + 0.2342 L-Asparagine + 0.003008 Co2+ + 0.4119 L-Valine + 0.2465 L-Threonine + 0.000223 10-Formyltetrahydrofolate + 0.000223 Chorismate + 0.000223 Riboflavin + 0.02561 dGTP + 0.007519 Mg + 0.006744 Spermidine + 0.2823 L-Isoleucine + 0.000223 5-Methyltetrahydrofolate + 0.02561 dCTP + 0.02481 TTP + 0.000223 Siroheme + 5.5e-05 Bactoprenyl diphosphate + 0.006767 Fe2+ + 0.006767 fe3 + 0.001345 two linked disacharide tripeptide murein units (uncrosslinked, middle of chain) + 0.000605 two disacharide linked murein units, tripeptide crosslinked tetrapeptide (A2pm->D-ala) (middle of chain) + 0.005381 two linked disacharide tetrapeptide murein units (uncrosslinked, middle of chain) + 0.005448 two disacharide linked murein units, tetrapeptide corsslinked tetrapeptide (A2pm->D-ala) (middle of chain) + 0.000673 three disacharide linked murein units (tetrapeptide crosslinked tetrapeptide (A2pm->D-ala) & tetrapeptide corsslinked tetrapeptide (A2pm->D-ala)) (middle of chain) => 59.81 ADP + 58.8062 Phosphate + 0.7498 PPi + 59.81 H+ + Biomass